205920.11 (emmamglass/PATHGENN): Reactions with no subsystem
Organism: Ehrlichia chaffeensis str. Arkansas
70 reactions and 29 genes.
The model names genes by KEGG entries, such as pht:BLM14_10260. These are probably homologs, not this organism's own genes.

1. Pled, EC 2.7.7.65
   2 GTP <-> 2 PPi + cdiGMP + 2 H+  (cytosol)
   Genes: pht:BLM14_10260 or ech:ECH_0773

2. 3'(2'),5'-BISPHOSPHATE-NUCLEOTIDASE-RXN, EC 3.1.3.7
   H2O + Adenosine 3-5-bisphosphate -> Phosphate + AMP  (cytosol)
   Genes: dal:Dalk_2742

3. Cytochrome C Oxidase, EC 1.7.2.1, 1.9.3.1
   O2 + 4 Cytochrome c2+ + 4 H+ <-> 4 Cytochrome c3+ + 2 H2O  (cytosol)
   Genes: bgp:BGL_1c33450 or rhj:HZY79_01585 or adn:Alide_3614 or ech:ECH_1002 or ech:ECH_1003

4. Ferrocytochrome C Oxygen Oxidoreductase
   3 O2 + 12 H+ + 4 Cytochrome c2+ <-> 6 H2O + 4 Cytochrome c3+  (cytosol)

5. [enzyme]-S-sulfanylcysteine:tRNA-uridine sulfurtransferase(ATP-hydrolysing), EC 2.8.1.4
   tRNA uridine + C15812 + ATP <-> tRNA containing s2U + C15811 + PPi + AMP  (cytosol)
   Genes: rxy:Rxyl_1354 or echs:ECHOSC_0781

6. Dihydrolipoamide Dehydrogenase, EC 1.8.1.4
   Dihydrolipoamide + NAD <-> NADH + H+ + Lipoamide  (cytosol)
   Genes: ech:ECH_0509 or ech:ECH_0992

7. 3-Methyl-2-Oxobutanoate:Lipoamide Oxidoreductase(Decarboxylating And Acceptor-2-Methylpropanoylating), EC 1.2.4.4
   3-Methyl-2-oxobutanoate + Lipoamide + H+ -> S-(2-Methylpropionyl)-dihydrolipoamide + CO2  (cytosol)
   Genes: phm:PSMK_10410

8. 2-oxoisovalerate dehydrogenase, putative / 3-methyl-2-oxobutanoate dehydrogenase, putative / branched-chain alpha-keto acid dehydrogenase E1 alpha subunit, putative, EC 1.2.4.4
   2-Oxo-3-methylvalerate + H+ + Lipoamide <-> S-(2-Methylbutanoyl)-dihydrolipoamide + CO2  (cytosol)
   Genes: phm:PSMK_10410

9. (FeFe)-hydrogenase, EC 1.12.7.2, 1.12.99.-
   2 Reducedferredoxin + 2 H+ <-> 2 Oxidizedferredoxin + H2  (cytosol)
   Genes: emi:Emin_1130 or atm:ANT_22050

10. E 4 Hydroxy 3 Methylbut 2 En 1 Yl Diphosphate Oxidized Ferredoxin Oxidoreductase Hydrating
   10 H+ + 5 2-C-methyl-D-erythritol2-4-cyclodiphosphate + 2 Reducedferredoxin <-> 5 H2O + 5 1-Hydroxy-2-methyl-2-butenyl 4-diphosphate + 2 Oxidizedferredoxin  (cytosol)

11. rxn41598_c, EC 1.18.6.2
   N2 + 12 Reduced-ferredoxins + 40 H2O + 40 ATP <-> 12 Oxidized-ferredoxins + 40 ADP + 40 Phosphate + 2 NH3 + 26 H+ + 3 H2  (cytosol)

12. ATP:adenylylsulfate 3'-phosphotransferase, EC 2.7.1.25
   Adenylylselenate + ATP <-> 3'-Phosphoadenylylselenate + ADP + H+  (cytosol)
   Genes: taz:TREAZ_1731 or star:G3545_22785 or cdq:BOQ54_18705 or rpe:RPE_1761

13. O3-Acetyl-L-serine acetate-lyase (adding hydrogen sulfide), EC 2.5.1.47, 2.5.1.49
   H2S2O3 + O-Acetyl-L-serine + trdrd <-> Acetate + Sulfite + H+ + L-Cysteine + trdox  (cytosol)
   Genes: thap:FNC98_15825

14. Citrate Oxaloacetate-Lyase (Forming Acetate From The Pro-S Carboxymethyl Group Of Citrate), EC 4.1.3.6
   Citrate <-> Acetate + Oxaloacetate  (cytosol)

15. Hydrogen Sulfide Nadp Oxidoreductase
   3 H2O + NADP + H2S <-> NADPH + 5 H+ + Sulfite  (cytosol)

16. Protein biosynthesis
   0.05 L-Histidine + 0.5 L-Isoleucine + 0.5 L-Leucine + 0.05 L-Tryptophan + 0.5 L-Alanine + 0.25 L-Arginine + 0.5 L-Asparagine + 0.5 L-Aspartate + 0.05 L-Cysteine + 0.25 L-Glutamine + 0.5 L-Glutamate + 0.5 Glycine + 0.5 L-Lysine + 0.25 L-Methionine + 0.5 L-Phenylalanine + 0.25 L-Proline + 0.5 L-Serine + 0.5 L-Threonine + 0.25 L-Tyrosine + 0.5 L-Valine + H2O + 20 ATP -> Protein biosynthesis + 20 ADP + 20 Phosphate  (cytosol)

17. Biomass Reaction
   0.4 Protein biosynthesis + 0.15 RNA transcription + 0.05 DNA replication + 0.05 Lipid + 0.2 Cofactor Pool + 20 H2O + 20 ATP -> Biomass + 20 ADP + 20 Phosphate  (cytosol)

18. 1.3.1.10-RXN, EC 1.3.1.104, 1.3.1.39
   Acyl-[acyl-carrier protein] + NADP <-> trans-2,3-Dehydroacyl-[acyl-carrier protein] + NADPH + H+  (cytosol)
   Genes: echa:ECHHL_0720

19. Plastoquinol:oxidized-plastocyanin oxidoreductase, EC 1.10.9.1
   Plastoquinol-9 + 2 Oxidized plastocyanin <-> Plastoquinone A + 2 Reduced plastocyanin + 2 H+  (cytosol)
   Genes: dai:Desaci_0892

20. Plastoquinol:oxidized-plastocyanin oxidoreductase, EC 1.10.9.1
   Plastoquinol-1 + 2 Oxidized plastocyanin <-> Plastoquinone-1 + 2 H+ + 2 Reduced plastocyanin  (cytosol)
   Genes: dai:Desaci_0892

21. Monocarboxylic acid amide amidohydrolase, EC 3.5.1.4
   Monocarboxylic acid amide + H2O <-> NH3 + Carboxylic acid  (cytosol)
   Genes: lagg:B0E33_10030

22. NADH:(quinone-acceptor) oxidoreductase, EC 1.6.5.2
   Vitamin K + NADH + H+ <-> Reduced Vitamin K + NAD  (cytosol)
   Genes: dat:HRM2_16600

23. Protein N6 Octanoyl Lysine Sulfur Sulfurtransferase
   2 S + S-Adenosyl-L-methionine + Protein N6-(octanoyl)lysine <-> 5'-Deoxyadenosine + Protein N6-(lipoyl)lysine + L-Methionine + H+  (cytosol)
   Genes: ech:ECH_0490

24. tRNA-guanine:queuine tRNA-ribosyltransferase, EC 2.4.2.29
   Base Q + tRNA guanine <-> tRNA queuine + Guanine  (cytosol)
   Genes: ech:ECH_0445

25. CTP:tRNA cytidylyltransferase, EC 2.7.7.72
   tRNA with a 3' cytidine + CTP <-> tRNA with a 3' CC + PPi + H+  (cytosol)
   Genes: mes:Meso_2176

26. ATP:tRNA adenylyltransferase, EC 2.7.7.72
   tRNA with a 3' CC + ATP <-> tRNA with a 3' CCA end + PPi + H+  (cytosol)
   Genes: mes:Meso_2176

27. Aconitate Hydratase, Glyoxysome, EC 4.2.1.3
   Citrate <-> Isocitrate  (cytosol)
   Genes: ech:ECH_1031

28. 4-(phosphonooxy)threonine:NAD oxidoreductase, EC 1.1.1.262
   NAD + 4-(Phosphonooxy)-threonine -> NADH + CO2 + 3-Amino-2-oxopropyl phosphate  (cytosol)
   Genes: rhj:HZY79_12550

29. 2-Methylpropanoyl-CoA CoA-carbonylmutase, EC 5.4.99.13
   Isobutyryl-CoA <-> Butyryl-CoA  (cytosol)

30. Deoxycytidine kinase, EC 2.7.1.74
   dGTP + Deoxycytidine <-> ADP + H+ + dCMP  (cytosol)

31. rxn00750
   Dopaquinone + L-Glutamate -> Pyrroloquinoline-quinone + 14 H+  (cytosol)

32. CDP-Diacylglycerol pyrophostatase (n-C16:0), EC 3.6.1.26
   CDP-1,2-dihexadecanoylglycerol + H2O <-> 1,2-dihexadecanoyl-sn-glycerol 3-phosphate + CMP + H+  (cytosol)

33. Phospholipase A1 (phosphatidate, n-C16:0) (periplasm), EC 3.1.1.32
   H2O + 1,2-dihexadecanoyl-sn-glycerol 3-phosphate <-> Palmitate + 2-hexadecanoyl-sn-glycerol 3-phosphate + H+  (cytosol)

34. Lysophospholipase L2 (2-acylglycerophosphotidate, n-C16:0), EC 3.1.1.5
   H2O + 2-hexadecanoyl-sn-glycerol 3-phosphate <-> 2 H+ + Glycerol-3-phosphate + Palmitate  (cytosol)

35. Lysophospholipase L1 (2-acylglycerophosphotidate, n-C18:0) (periplasm), EC 3.1.1.5
   1-octadecanoyl-sn-glycerol 3-phosphate + H2O <-> ocdca + H+ + Glycerol-3-phosphate  (cytosol)

36. Phosphatidylglycerol synthase (n-C14:0), EC 2.7.8.5
   CDP-1,2-ditetradecanoylglycerol + Glycerol-3-phosphate <-> CMP + Phosphatidylglycerophosphate ditetradecanoyl  (cytosol)

37. Lipid composition
   0.005 Phosphatidylglycerophosphate ditetradecanoyl + 0.005 Phosphatidylglycerophosphate dihexadecanoyl + 0.005 Diglucosyl-1,2 dipalmitoylglycerol + 0.005 Diglucosyl-1,2 dimyristoylglycerol + 0.005 Phosphatidylglycerol dioctadecanoyl + 0.005 Monoglucosyl-1,2 dipalmitoylglycerol + 0.005 Monoglucosyl-1,2 dimyristoylglycerol -> Lipid  (cytosol)

38. Lysophospholipase L2 (2-acylglycerophosphotidate, n-C14:0), EC 3.1.1.5
   2-tetradecanoyl-sn-glycerol 3-phosphate + H2O <-> Myristic acid + 2 H+ + Glycerol-3-phosphate  (cytosol)

39. Phosphatidylglycerol synthase (n-C16:0), EC 2.7.8.5
   Glycerol-3-phosphate + CDP-1,2-dihexadecanoylglycerol <-> CMP + Phosphatidylglycerophosphate dihexadecanoyl  (cytosol)

40. Fatty acid oxidation (tetradecanoate:ubiquinone)
   6 H2O + ATP + 6 NAD + 7 CoA + Myristic acid + 6 Ubiquinone-8 <-> 6 NADH + PPi + AMP + 7 Acetyl-CoA + 7 H+ + 6 Ubiquinol-8  (cytosol)

41. Cofactor Pool
   0.005 K+ + 0.005 BIOT + 0.005 PAN + 0.005 Pyridoxol + 0.005 Folate + 0.005 Nicotinamide + 0.005 ABEE + 0.005 Riboflavin + 0.005 Thiamin + 0.005 Co2+ + 0.005 Mn2+ + 0.005 Mg + 0.005 Na+ + 0.005 Ca2+ + 0.005 Fe2+ + 0.005 Cl- + 0.005 Acetyl-CoA + 0.0005 CoA + 0.0005 FAD + 0.005 NAD + 0.005 NADH + 0.005 NADP + 0.005 NADPH + 0.005 ATP + 0.005 ADP + 0.5 Phosphate + 0.005 PPi + 0.005 GTP + 0.005 GDP -> Cofactor Pool  (cytosol)

42. FA_Synth
   H2O + 7 ATP + 14 NADPH + 8 Acetyl-CoA + 6 H+ -> 14 NADP + 7 ADP + 7 Phosphate + 8 CoA + Palmitate  (cytosol)

43. Fatty acid oxidation (octadecanoate:ubiquinone)
   8 H2O + ATP + 8 NAD + 9 CoA + ocdca + 8 Ubiquinone-8 <-> 8 NADH + PPi + AMP + 9 Acetyl-CoA + 9 H+ + 8 Ubiquinol-8  (cytosol)

44. Phospholipase A1 (phosphatidate, n-C14:0) (periplasm), EC 3.1.1.32
   H2O + 1,2-ditetradecanoyl-sn-glycerol 3-phosphate <-> H+ + Myristic acid + 2-tetradecanoyl-sn-glycerol 3-phosphate  (cytosol)

45. Phospholipase A2 (phosphatidate, n-C18:0) (periplasm), EC 3.1.1.4
   H2O + 1,2-dioctadecanoyl-sn-glycerol 3-phosphate <-> 2 H+ + ocdca + 1-octadecanoyl-sn-glycerol 3-phosphate  (cytosol)

46. diacylglycerol kinase (n-C16:0), EC 2.7.1.107
   ATP + 1,2-Diacyl-sn-glycerol dihexadecanoyl <-> ADP + 1,2-dihexadecanoyl-sn-glycerol 3-phosphate  (cytosol)

47. myristoyl-UDP-glucosyltransferase (monoglucosyl)
   UDP-glucose + 1,2-Diacyl-sn-glycerol ditetradecanoyl <-> Monoglucosyl-1,2 dimyristoylglycerol + UDP  (cytosol)

48. myristoyl-UDP-glucosyltransferase (diglucosyl)
   UDP-glucose + Monoglucosyl-1,2 dimyristoylglycerol <-> UDP + Diglucosyl-1,2 dimyristoylglycerol  (cytosol)

49. palmitoyl-UDP-glucosyltransferase (monoglucosyl)
   1,2-Diacyl-sn-glycerol dihexadecanoyl + UDP-glucose <-> Monoglucosyl-1,2 dipalmitoylglycerol + UDP  (cytosol)

50. palmitoyl-UDP-glucosyltransferase (diglucosyl)
   UDP-glucose + Monoglucosyl-1,2 dipalmitoylglycerol <-> UDP + Diglucosyl-1,2 dipalmitoylglycerol  (cytosol)

51. Lumped Isoleucine Synthesis, EC 1.1.1.86, 4.2.1.9
   2-Aceto-2-hydroxybutanoate + NADPH + H+ <-> H2O + NADP + 3MOP  (cytosol)

52. Valine:(S)-3-methyl-2-oxopentanoate aminotransferase, EC 2.6.1.32
   L-Valine + 3MOP <-> 3-Methyl-2-oxobutanoate + L-Isoleucine  (cytosol)

53. Methenyltetrahydrofolate cyclohydrolase, EC 3.5.4.9
   H2O + 5-Methyltetrahydrofolate -> 4 H+ + 10-Formyltetrahydrofolate  (cytosol)

54. Nitric Oxide,Nad(P)H:Oxygen Oxidoreductase, EC 1.14.12.17
   2 O2 + 2 NO + NADH-P-OR-NOP <-> H+ + 2 Nitrate + NAD(P)+  (cytosol)

55. 4-Aminobenzoate Hydroxylase, EC 1.14.13.27
   O2 + 2 H+ + ABEE + NADH-P-OR-NOP <-> H2O + CO2 + p-Aminophenol + NAD(P)+  (cytosol)

56. proline oxidase, EC 1.5.1.2
   L-Proline + Ubiquinone-8 -> Ubiquinol-8 + H+ + 1-Pyrroline-5-carboxylate  (cytosol)

57. diacylglycerol kinase (n-C14:0), EC 2.7.1.107
   ATP + 1,2-Diacyl-sn-glycerol ditetradecanoyl <-> 1,2-ditetradecanoyl-sn-glycerol 3-phosphate + ADP  (cytosol)

58. CDP-Diacylglycerol pyrophostatase (n-C14:0), EC 3.6.1.26
   CDP-1,2-ditetradecanoylglycerol + H2O <-> CMP + H+ + 1,2-ditetradecanoyl-sn-glycerol 3-phosphate  (cytosol)

59. RNA transcription
   0.5 CTP + 0.5 UTP + 2 ATP + 0.5 GTP + H2O -> RNA transcription + 2 ADP + 2 Phosphate + PPi  (cytosol)

60. protoporphyrinogen oxidase anaerobic
   ProtoporphyrinogenIX <-> 6 H+ + Protoporphyrin  (cytosol)

61. protoporphyrinogen oxidase (anaerobic), EC 1.3.3.4
   3 Fumarate + ProtoporphyrinogenIX <-> 3 Succinate + Protoporphyrin  (cytosol)

62. rxn47401_c
   GTP + H+ + dTMP <-> GDP + dTDP  (cytosol)

63. D-Glucose-6-Phosphate Aldose-Ketose-Isomerase, EC 5.3.1.9
   D-glucose-6-phosphate <-> D-fructose-6-phosphate  (cytosol)

64. fructose 6-phosphate aldolase
   D-fructose-6-phosphate <-> Glycerone + Glyceraldehyde3-phosphate  (cytosol)

65. Deoxycytidine kinase, EC 2.7.1.74
   ATP + Deoxycytidine -> H+ + dCMP + dGDP  (cytosol)

66. DNA replication
   dATP + 0.5 dCTP + TTP + 0.5 dGTP + 4 ATP + H2O -> DNA replication + 4 ADP + 4 Phosphate + PPi  (cytosol)

67. Hydrogen selenide:NADP+ oxidoreductase, EC 1.8.1.2
   3 H2O + 3 NADPH + Selenide <-> 3 NADP + 10 H+ + Selenite  (cytosol)

68. Sodium Pump, EC 3.6.3.9, 7.2.2.l
   H2O [extracellular] + ATP [cytosol] + 2 K+ [extracellular] + 3 Na+ [extracellular] <-> ADP [cytosol] + Phosphate [cytosol] + H+ [cytosol] + 2 K+ [cytosol] + 3 Na+ [cytosol]

69. cardiolipin synthase (periplasmic, n-C18:0)
   2 Phosphatidylglycerol dioctadecanoyl <-> cardiolipin tetraoctadecanoyl + Glycerol  (cytosol)

70. cardiolipin hydrolase (periplasm, n-C18:0)
   cardiolipin tetraoctadecanoyl + H2O <-> 1,2-dioctadecanoyl-sn-glycerol 3-phosphate + Phosphatidylglycerol dioctadecanoyl  (cytosol)